2-Oxocarboxylic acid metabolism - Mycobacterium intracellulare subsp. chimaera
KEGG pathway mchi01210
Organism: Mycobacterium intracellulare subsp. chimaera (Prokaryotes > Bacteria > Actinomycetota > Mycobacterium)
The steps and any description are KEGG's general ones. This genome's genes are matched to them by orthology.
Class: Pathway map

2-Oxocarboxylic acids, also called 2-oxo acids and alpha-keto acids, are the most elementary set of metabolites that includes pyruvate (2-oxopropanoate), 2-oxobutanoate, oxaloacetate (2-oxosuccinate) and 2-oxoglutarate. This diagram illustrates the architecture of chain extension and modification reaction modules for 2-oxocarboxylic acids. The chain extension module RM001 is a tricarboxylic pathway where acetyl-CoA derived carbon is used to extend the chain length by one. The chain modification modules RM002 (including RM032) and RM033, together with a reductive amination step (RC00006 or RC00036), generate basic and branched-chain amino acids, respectively. The modification module RM030 is used in the biosynthesis of glucosinolates, a class of plant secondary metabolites, for conversion to oxime followed by addition of thio-glucose moiety. Furthermore, the chain extension from 2-oxoadipate to 2-oxosuberate is followed by coenzyme B biosynthesis in methonogenic archaea.

Valine/isoleucine biosynthesis, pyruvate => valine / 2-oxobutanoate => isoleucine (module M00019, complete in this genome)
Step 1: Pyruvate => (S)-2-Acetolactate. (S)-2-Acetolactate + CO2 <=> 2 Pyruvate (R00226, EC 2.2.1.6). Catalysed by acetolactate synthase I/II/III large subunit: AN480_02780, AN480_19145, AN480_19400, AN480_26120; acetolactate synthase I/III small subunit: AN480_19395.
Step 2: (S)-2-Acetolactate <=> 3-Hydroxy-3-methyl-2-oxobutanoic acid (R05071, EC 1.1.1.86). Catalysed by ketol-acid reductoisomerase: AN480_19390.
Step 3: 3-Hydroxy-3-methyl-2-oxobutanoic acid => (R)-2,3-Dihydroxy-3-methylbutanoate. (R)-2,3-Dihydroxy-3-methylbutanoate + NADP+ <=> 3-Hydroxy-3-methyl-2-oxobutanoic acid + NADPH + H+ (R04440, EC 1.1.1.86). Catalysed by ketol-acid reductoisomerase: AN480_19390.
- Alternative to steps 2-3: (S)-2-Acetolactate => (R)-2,3-Dihydroxy-3-methylbutanoate. (R)-2,3-Dihydroxy-3-methylbutanoate + NADP+ <=> (S)-2-Acetolactate + NADPH + H+ (R04439, EC 1.1.1.86). Catalysed by ketol-acid reductoisomerase: AN480_19390.
Step 4: (R)-2,3-Dihydroxy-3-methylbutanoate => 3-Methyl-2-oxobutanoic acid. (R)-2,3-Dihydroxy-3-methylbutanoate <=> 3-Methyl-2-oxobutanoic acid + H2O (R04441, EC 4.2.1.9). Catalysed by dihydroxy-acid dehydratase: AN480_25490.
Step 5: 3-Methyl-2-oxobutanoic acid <=> L-Valine. L-Valine + 2-Oxoglutarate <=> 3-Methyl-2-oxobutanoic acid + L-Glutamate (R01214, EC 2.6.1.42). Catalysed by branched-chain amino acid aminotransferase: AN480_11530.
Step 6: New starting compound: 2-Oxobutanoate => (S)-2-Aceto-2-hydroxybutanoate. Pyruvate + 2-Oxobutanoate <=> (S)-2-Aceto-2-hydroxybutanoate + CO2 (R08648, EC 2.2.1.6). Catalysed by acetolactate synthase I/II/III large subunit: AN480_02780, AN480_19145, AN480_19400, AN480_26120; acetolactate synthase I/III small subunit: AN480_19395.
Step 7: (S)-2-Aceto-2-hydroxybutanoate <=> (R)-3-Hydroxy-3-methyl-2-oxopentanoate (R05069, EC 1.1.1.86). Catalysed by ketol-acid reductoisomerase: AN480_19390.
Step 8: (R)-3-Hydroxy-3-methyl-2-oxopentanoate => (R)-2,3-Dihydroxy-3-methylpentanoate. (R)-2,3-Dihydroxy-3-methylpentanoate + NADP+ <=> (R)-3-Hydroxy-3-methyl-2-oxopentanoate + NADPH + H+ (R05068, EC 1.1.1.86). Catalysed by ketol-acid reductoisomerase: AN480_19390.
Step 9: (R)-2,3-Dihydroxy-3-methylpentanoate => (S)-3-Methyl-2-oxopentanoic acid. (R)-2,3-Dihydroxy-3-methylpentanoate <=> (S)-3-Methyl-2-oxopentanoic acid + H2O (R05070, EC 4.2.1.9). Catalysed by dihydroxy-acid dehydratase: AN480_25490.
Step 10: (S)-3-Methyl-2-oxopentanoic acid <=> L-Isoleucine. L-Isoleucine + 2-Oxoglutarate <=> (S)-3-Methyl-2-oxopentanoic acid + L-Glutamate (R02199, EC 2.6.1.42). Catalysed by branched-chain amino acid aminotransferase: AN480_11530.

Citrate cycle, first carbon oxidation, oxaloacetate => 2-oxoglutarate (module M00010, complete in this genome)
Step 1: Oxaloacetate + Acetyl-CoA => Citrate. Citrate + CoA <=> Acetyl-CoA + H2O + Oxaloacetate (R00351, EC 2.3.3.1). Catalysed by citrate synthase: AN480_01530, AN480_05605, AN480_05620.
Step 2: Citrate => Isocitrate. Citrate <=> cis-Aconitate + H2O (R01325, EC 4.2.1.3). Catalysed by aconitate hydratase: acnA (AN480_10035), acnA (AN480_16420). Then: Isocitrate <=> cis-Aconitate + H2O (R01900, EC 4.2.1.3). Catalysed by aconitate hydratase: acnA. Alternatively: Citrate <=> Isocitrate (R01324, EC 4.2.1.3). Catalysed by aconitate hydratase: acnA.
Step 3: Isocitrate => 2-Oxoglutarate. Isocitrate + NADP+ <=> Oxalosuccinate + NADPH + H+ (R01899, EC 1.1.1.42). Catalysed by isocitrate dehydrogenase: AN480_21925, AN480_21930. Then: Oxalosuccinate <=> 2-Oxoglutarate + CO2 (R00268, EC 1.1.1.42). Catalysed by isocitrate dehydrogenase: AN480_21925, AN480_21930. Alternatively: Isocitrate + NADP+ <=> 2-Oxoglutarate + CO2 + NADPH + H+ (R00267, EC 1.1.1.42). Catalysed by isocitrate dehydrogenase: AN480_21925, AN480_21930.

Ornithine biosynthesis, glutamate => ornithine (module M00028, complete in this genome)
Step 1: L-Glutamate => N-Acetyl-L-glutamate. Acetyl-CoA + L-Glutamate <=> CoA + N-Acetyl-L-glutamate (R00259, EC 2.3.1.1). Catalysed by amino-acid N-acetyltransferase: AN480_18370; glutamate N-acetyltransferase / amino-acid N-acetyltransferase: AN480_15415; N-acetylglutamate synthase: AN480_24130.
Step 2: N-Acetyl-L-glutamate => N-Acetyl-L-glutamate 5-phosphate. ATP + N-Acetyl-L-glutamate <=> ADP + N-Acetyl-L-glutamate 5-phosphate (R02649, EC 2.7.2.8). Catalysed by acetylglutamate kinase: AN480_15410.
Step 3: N-Acetyl-L-glutamate 5-phosphate => N-Acetyl-L-glutamate 5-semialdehyde. N-Acetyl-L-glutamate 5-semialdehyde + Orthophosphate + NADP+ <=> N-Acetyl-L-glutamate 5-phosphate + NADPH + H+ (R03443, EC 1.2.1.38). Catalysed by N-acetyl-gamma-glutamyl-phosphate reductase: AN480_15420.
Step 4: N-Acetyl-L-glutamate 5-semialdehyde => N-Acetylornithine. N-Acetylornithine + 2-Oxoglutarate <=> N-Acetyl-L-glutamate 5-semialdehyde + L-Glutamate (R02283, EC 2.6.1.11). Catalysed by acetylornithine/N-succinyldiaminopimelate aminotransferase: AN480_15405.
Step 5: N-Acetylornithine => L-Ornithine. N-Acetylornithine + L-Glutamate <=> L-Ornithine + N-Acetyl-L-glutamate (R02282, EC 2.3.1.35). Catalysed by glutamate N-acetyltransferase / amino-acid N-acetyltransferase: AN480_15415.

Leucine biosynthesis, 2-oxoisovalerate => 2-oxoisocaproate (module M00432, complete in this genome)
Step 1: 3-Methyl-2-oxobutanoic acid + Acetyl-CoA => alpha-Isopropylmalate. alpha-Isopropylmalate + CoA <=> Acetyl-CoA + 3-Methyl-2-oxobutanoic acid + H2O (R01213, EC 2.3.3.13). Catalysed by 2-isopropylmalate synthase: AN480_01760.
Step 2: alpha-Isopropylmalate => (2R,3S)-3-Isopropylmalate. alpha-Isopropylmalate <=> 2-Isopropylmaleate + H2O (R03968, EC 4.2.1.33). Catalysed by 3-isopropylmalate/(R)-2-methylmalate dehydratase large subunit: AN480_19325; 3-isopropylmalate/(R)-2-methylmalate dehydratase small subunit: AN480_19320. Then: (2R,3S)-3-Isopropylmalate <=> 2-Isopropylmaleate + H2O (R04001, EC 4.2.1.33). Catalysed by 3-isopropylmalate/(R)-2-methylmalate dehydratase large subunit: AN480_19325; 3-isopropylmalate/(R)-2-methylmalate dehydratase small subunit: AN480_19320.
Step 3: (2R,3S)-3-Isopropylmalate => 4-Methyl-2-oxopentanoate. (2R,3S)-3-Isopropylmalate + NAD+ <=> (2S)-2-Isopropyl-3-oxosuccinate + NADH + H+ (R04426, EC 1.1.1.85). Catalysed by 3-isopropylmalate dehydrogenase: AN480_19370. Then: 4-Methyl-2-oxopentanoate + CO2 <=> (2S)-2-Isopropyl-3-oxosuccinate (R01652). Non-enzymatic.

Isoleucine biosynthesis, pyruvate => 2-oxobutanoate (module M00535, partly present)
Step 1: Pyruvate => (R)-2-Methylmalate. Reaction R07399. No gene is listed for this step.
Step 2: (R)-2-Methylmalate => 2-Methylmaleate. (R)-2-Methylmalate <=> 2-Methylmaleate + H2O (R03896, EC 4.2.1.35). Catalysed by 3-isopropylmalate/(R)-2-methylmalate dehydratase large subunit: AN480_19325; 3-isopropylmalate/(R)-2-methylmalate dehydratase small subunit: AN480_19320.
Step 3: 2-Methylmaleate => D-erythro-3-Methylmalate. 2-Methylmaleate + H2O <=> D-erythro-3-Methylmalate (R03898, EC 4.2.1.35). Catalysed by 3-isopropylmalate/(R)-2-methylmalate dehydratase large subunit: AN480_19325; 3-isopropylmalate/(R)-2-methylmalate dehydratase small subunit: AN480_19320.
Step 4: D-erythro-3-Methylmalate => 2-Oxobutanoate. 2-Oxobutanoate + CO2 + NADH + H+ <=> D-erythro-3-Methylmalate + NAD+ (R00994, EC 1.1.1.85). Catalysed by 3-isopropylmalate dehydrogenase: AN480_19370.

Further reactions
- L-Aspartate => 4-Phospho-L-aspartate. ATP + L-Aspartate <=> ADP + 4-Phospho-L-aspartate (R00480, EC 2.7.2.4). Catalysed by aspartate kinase: AN480_01765.
- 4-Phospho-L-aspartate => L-Aspartate 4-semialdehyde. L-Aspartate 4-semialdehyde + Orthophosphate + NADP+ <=> 4-Phospho-L-aspartate + NADPH + H+ (R02291, EC 1.2.1.11). Catalysed by aspartate-semialdehyde dehydrogenase: AN480_01770.
- 2-Oxoglutarate <=> L-Glutamate. L-Alanine + 2-Oxoglutarate <=> Pyruvate + L-Glutamate (R00258, EC 2.6.1.2). Catalysed by alanine-synthesizing transaminase: AN480_24565.
- 2-Oxoglutarate => Succinyl-CoA. 2 Reduced ferredoxin + Succinyl-CoA + CO2 + 2 H+ <=> 2 Oxidized ferredoxin + 2-Oxoglutarate + CoA (R01197, EC 1.2.7.11, 1.2.7.3). Catalysed by 2-oxoglutarate/2-oxoacid ferredoxin oxidoreductase subunit alpha: AN480_08760; 2-oxoglutarate/2-oxoacid ferredoxin oxidoreductase subunit beta: AN480_08765.
- 2-Oxoglutarate => Succinyl-CoA. 2-Oxoglutarate + CoA + NAD+ <=> Succinyl-CoA + CO2 + NADH + H+ (R08549, EC 1.2.1.105). Catalysed by dihydrolipoyl dehydrogenase: AN480_23895; multifunctional 2-oxoglutarate metabolism enzyme: AN480_07500.
- 2-Oxoadipate => Glutaryl-CoA. 2-Oxoadipate + CoA + NAD+ <=> Glutaryl-CoA + CO2 + NADH + H+ (R01933, EC 1.2.1.-). Catalysed by dihydrolipoyl dehydrogenase: AN480_23895.
- Pyruvate => Acetyl-CoA. Pyruvate + CoA + NAD+ <=> Acetyl-CoA + CO2 + NADH + H+ (R00209, EC 1.2.1.104). Catalysed by pyruvate dehydrogenase E1 component: AN480_11295; dihydrolipoyl dehydrogenase: AN480_23895.
- Pyruvate => Acetyl-CoA. 2 Reduced ferredoxin + Acetyl-CoA + CO2 + 2 H+ <=> 2 Oxidized ferredoxin + Pyruvate + CoA (R01196, EC 1.2.7.11). Catalysed by 2-oxoglutarate/2-oxoacid ferredoxin oxidoreductase subunit alpha: AN480_08760; 2-oxoglutarate/2-oxoacid ferredoxin oxidoreductase subunit beta: AN480_08765.
- 3-Methyl-2-oxobutanoic acid => 2-Methylpropanoyl-CoA. 3-Methyl-2-oxobutanoic acid + CoA + NAD+ <=> 2-Methylpropanoyl-CoA + CO2 + NADH + H+ (R01210, EC 1.2.1.25). Catalysed by 2-oxoisovalerate dehydrogenase E1 component subunit alpha: AN480_08575; 2-oxoisovalerate dehydrogenase E1 component subunit beta: AN480_08580; dihydrolipoyl dehydrogenase: AN480_23895; 2-oxoisovalerate dehydrogenase E2 component (dihydrolipoyl transacylase): AN480_08585.
- 2-Oxobutanoate <=> (S)-2-Aminobutanoate. (S)-2-Aminobutanoate + 2-Oxoglutarate <=> 2-Oxobutanoate + L-Glutamate (R10991, EC 2.6.1.42). Catalysed by branched-chain amino acid aminotransferase: AN480_11530.
- (S)-3-Methyl-2-oxopentanoic acid => (S)-2-Methylbutanoyl-CoA. (S)-3-Methyl-2-oxopentanoic acid + CoA + NAD+ <=> (S)-2-Methylbutanoyl-CoA + CO2 + NADH + H+ (R03171, EC 1.2.1.25). Catalysed by 2-oxoisovalerate dehydrogenase E1 component subunit alpha: AN480_08575; 2-oxoisovalerate dehydrogenase E1 component subunit beta: AN480_08580; dihydrolipoyl dehydrogenase: AN480_23895; 2-oxoisovalerate dehydrogenase E2 component (dihydrolipoyl transacylase): AN480_08585.
- alpha-Isopropylmalate => (2R,3S)-3-Isopropylmalate. (2R,3S)-3-Isopropylmalate <=> alpha-Isopropylmalate (R10170, EC 4.2.1.33). Catalysed by 3-isopropylmalate/(R)-2-methylmalate dehydratase large subunit: AN480_19325; 3-isopropylmalate/(R)-2-methylmalate dehydratase small subunit: AN480_19320.
- (2R,3S)-3-Isopropylmalate => 4-Methyl-2-oxopentanoate. (2R,3S)-3-Isopropylmalate + NAD+ <=> 4-Methyl-2-oxopentanoate + CO2 + NADH + H+ (R10052, EC 1.1.1.85). Catalysed by 3-isopropylmalate dehydrogenase: AN480_19370.
- 4-Methyl-2-oxopentanoate <=> L-Leucine. L-Leucine + 2-Oxoglutarate <=> 4-Methyl-2-oxopentanoate + L-Glutamate (R01090, EC 2.6.1.42). Catalysed by branched-chain amino acid aminotransferase: AN480_11530.
- 4-Methyl-2-oxopentanoate => 3-Methylbutanoyl-CoA. 4-Methyl-2-oxopentanoate + CoA + NAD+ <=> 3-Methylbutanoyl-CoA + CO2 + NADH + H+ (R01651, EC 1.2.1.25). Catalysed by 2-oxoisovalerate dehydrogenase E1 component subunit alpha: AN480_08575; 2-oxoisovalerate dehydrogenase E1 component subunit beta: AN480_08580; dihydrolipoyl dehydrogenase: AN480_23895; 2-oxoisovalerate dehydrogenase E2 component (dihydrolipoyl transacylase): AN480_08585.
- 2-(2'-Methylthio)ethylmalic acid <=> 3-(2'-Methylthio)ethylmalic acid (R08620, EC 4.2.1.170). Catalysed by 3-isopropylmalate/(R)-2-methylmalate dehydratase large subunit: AN480_19325.
- Links 2-Oxo-5-methylthiopentanoic acid and Homomethionine. 2-Oxo-5-methylthiopentanoic acid + L-Amino acid <=> Homomethionine + 2-Oxo acid (R08622, EC 2.6.1.-). Catalysed by branched-chain amino acid aminotransferase: AN480_11530.
- 2-(3'-Methylthio)propylmalic acid <=> 3-(3'-Methylthio)propylmalic acid (R08624, EC 4.2.1.170). Catalysed by 3-isopropylmalate/(R)-2-methylmalate dehydratase large subunit: AN480_19325.
- Links 2-Oxo-6-methylthiohexanoic acid and Dihomomethionine. 2-Oxo-6-methylthiohexanoic acid + L-Amino acid <=> Dihomomethionine + 2-Oxo acid (R08626, EC 2.6.1.-). Catalysed by branched-chain amino acid aminotransferase: AN480_11530.
- 2-(4'-Methylthio)butylmalic acid <=> 3-(4'-Methylthio)butylmalic acid (R08628, EC 4.2.1.170). Catalysed by 3-isopropylmalate/(R)-2-methylmalate dehydratase large subunit: AN480_19325.
- 2-(5'-Methylthio)pentylmalic acid <=> 3-(5'-Methylthio)pentylmalic acid (R08634, EC 4.2.1.170). Catalysed by 3-isopropylmalate/(R)-2-methylmalate dehydratase large subunit: AN480_19325.
- 2-(6'-Methylthio)hexylmalic acid <=> 3-(6'-Methylthio)hexylmalic acid (R08641, EC 4.2.1.170). Catalysed by 3-isopropylmalate/(R)-2-methylmalate dehydratase large subunit: AN480_19325.
- 2-(7'-Methylthio)heptylmalic acid <=> 3-(7'-Methylthio)heptylmalic acid (R08645, EC 4.2.1.170). Catalysed by 3-isopropylmalate/(R)-2-methylmalate dehydratase large subunit: AN480_19325.

Modules complete in this genome
- Valine/isoleucine biosynthesis, pyruvate => valine / 2-oxobutanoate => isoleucine (M00019)
- Ornithine biosynthesis, glutamate => ornithine (M00028)
- Citrate cycle, first carbon oxidation, oxaloacetate => 2-oxoglutarate (M00010)
- Citrate cycle, second carbon oxidation, 2-oxoglutarate => oxaloacetate (M00011)
- Leucine biosynthesis, 2-oxoisovalerate => 2-oxoisocaproate (M00432)

Related pathways
- Citrate cycle (TCA cycle); Arginine biosynthesis; Alanine, aspartate and glutamate metabolism; Glycine, serine and threonine metabolism; Cysteine and methionine metabolism; Valine, leucine and isoleucine biosynthesis; Lysine biosynthesis; Lysine degradation; Pyruvate metabolism; Propanoate metabolism; Methane metabolism
